One subsystem of EMBL GEMs Corynebacterium ureicelerivorans IMMIB RIV 2301, a genome-scale metabolic model of Corynebacterium ureicelerivorans IMMIB RIV 2301: 38 reactions and 25 genes.
The model file names no subsystems; reactions are grouped by the subsystem or pathway that their identifiers have in BiGG, VMH, KEGG or MetaCyc, so a group may be only a fragment of its pathway.

1. Arabinose-5-phosphate isomerase, EC 5.3.1.13
   D-Ribulose 5-phosphate <=> D-Arabinose 5-phosphate  (cytosol)

2. Alcohol dehydrogenase (glycerol), EC 1.1.1.72
   D-Glyceraldehyde + H+ + NADH <=> Glycerol + NAD+  (cytosol)

3. Glycerol dehydrogenase, EC 1.1.1.6
   Glycerol + NAD+ => Dihydroxyacetone + H+ + NADH  (cytosol)
   Genes: WP_038611066.1

4. Aldehyde dehydrogenase (acetaldehyde, NAD), EC 1.2.1.5
   Acetaldehyde + H2O + NAD+ => Acetate + 2 H+ + NADH  (cytosol)
   Genes: WP_038613141.1

5. Aldehyde dehydrogenase (acetaldehyde, NADP), EC 1.2.1.5
   Acetaldehyde + H2O + NADP+ => Acetate + 2 H+ + NADPH  (cytosol)
   Genes: WP_038613141.1

6. Aldehyde dehydrogenase (propanal, NADP)
   H2O + NADP+ + Propanal => 2 H+ + NADPH + Propionate (n-C3:0)  (cytosol)
   Genes: WP_038613141.1

7. Acetate-CoA ligase (ADP-forming), EC 6.2.1.13
   ATP + CoA + Propionate (n-C3:0) => ADP + Phosphate + Propanoyl-CoA  (cytosol)

8. Propanoyl-CoA: succinate CoA-transferase, EC 2.8.3.1
   Propanoyl-CoA + Succinate => Propionate (n-C3:0) + Succinyl-CoA  (cytosol)
   Genes: WP_038612920.1

9. Cytidine hydrolase, EC 3.2.2.8
   Cytidine + H2O => Cytosine + D-Ribose  (cytosol)
   Genes: WP_038612565.1

10. Ribokinase, EC 2.7.1.15
   ATP + D-Ribose => ADP + H+ + Alpha-D-Ribose 5-phosphate  (cytosol)
   Genes: WP_038612726.1

11. Ribose 5-phosphate phosphatase
   H2O + Alpha-D-Ribose 5-phosphate => Phosphate + D-Ribose  (cytosol)
   Genes: WP_038613268.1

12. Fructose-1-phosphate kinase, EC 2.7.1.56
   ATP + D-Fructose 1-phosphate => ADP + D-Fructose 1,6-bisphosphate + H+  (cytosol)
   Genes: WP_038614164.1

13. Glycerol-3-phosphatase, EC 3.1.3.21
   Glycerol 3-phosphate + H2O => Glycerol + Phosphate  (cytosol)
   Genes: WP_038613268.1

14. Glucosamine-6-phosphate deaminase, EC 3.5.99.6
   D-Glucosamine 6-phosphate + H2O => D-Fructose 6-phosphate + Ammonium  (cytosol)
   Genes: WP_038611971.1

15. Mannose-6-phosphate isomerase, EC 5.3.1.8
   D-Mannose 6-phosphate <=> D-Fructose 6-phosphate  (cytosol)
   Genes: WP_038609992.1 or WP_038614316.1

16. Hydroxypyruvate reductase (NADH), EC 1.1.1.81
   H+ + Hydroxypyruvate + NADH => (R)-Glycerate + NAD+  (cytosol)
   Genes: WP_038612754.1

17. Hydroxypyruvate reductase (NADPH), EC 1.1.1.81
   H+ + Hydroxypyruvate + NADPH => (R)-Glycerate + NADP+  (cytosol)
   Genes: WP_038612754.1

18. Lactaldehyde dehydrogenase, EC 1.2.1.22
   H2O + L-Lactaldehyde + NAD+ => 2 H+ + L-Lactate + NADH  (cytosol)
   Genes: WP_038613141.1

19. 2-Oxobutanoate formate lyase, EC 2.3.1.54
   2-Oxobutanoate + CoA => Formate + Propanoyl-CoA  (cytosol)
   Genes: WP_038611511.1 or (WP_038611505.1 and WP_038611511.1)

20. Phosphoglycolate phosphatase, EC 3.1.3.18
   2-Phosphoglycolate + H2O => Glycolate + Phosphate  (cytosol)
   Genes: WP_038612535.1 or WP_051952237.1

21. Glycolate oxidase
   Glycolate + Ubiquinone-8 => Glyoxylate + Ubiquinol-8  (cytosol)

22. Phosphomannomutase, EC 5.4.2.8
   D-Mannose 1-phosphate <=> D-Mannose 6-phosphate  (cytosol)
   Genes: WP_038609756.1 or WP_038613754.1

23. Mannose 6-phosphate phosphatase
   H2O + D-Mannose 6-phosphate => D-Mannose + Phosphate  (cytosol)
   Genes: WP_038613268.1 or WP_038614057.1

24. Hexokinase (D-mannose:ATP), EC 2.7.1.7
   ATP + D-Mannose => ADP + H+ + D-Mannose 6-phosphate  (cytosol)

25. UDPglucose 4-epimerase, EC 5.1.3.2
   UDPglucose <=> UDPgalactose  (cytosol)
   Genes: WP_038609452.1 or WP_038611930.1

26. Uridine hydrolase, EC 3.2.2.3
   H2O + Uridine => D-Ribose + Uracil  (cytosol)
   Genes: WP_038612565.1

27. Amylomaltase (maltotriose), EC 2.4.1.25
   Maltose + Maltotriose => D-Glucose + Maltotetraose  (cytosol)
   Genes: WP_084768270.1

28. Amylomaltase (maltotetraose), EC 2.4.1.25
   Maltose + Maltotetraose => D-Glucose + Maltopentaose  (cytosol)
   Genes: WP_084768270.1

29. Amylomaltase (maltopentaose), EC 2.4.1.25
   Maltose + Maltopentaose => D-Glucose + Maltohexaose  (cytosol)
   Genes: WP_084768270.1

30. Amylomaltase (maltohexaose), EC 2.4.1.25
   Maltose + Maltohexaose => D-Glucose + Maltoheptaose  (cytosol)
   Genes: WP_084768270.1

31. Maltodextrin phosphorylase (maltoheptaose), EC 2.4.1.1
   Maltoheptaose + Phosphate <=> D-Glucose 1-phosphate + Maltohexaose  (cytosol)
   Genes: WP_038612242.1

32. Maltodextrin phosphorylase (maltopentaose), EC 2.4.1.1
   Maltopentaose + Phosphate <=> D-Glucose 1-phosphate + Maltotetraose  (cytosol)
   Genes: WP_038612242.1

33. Maltodextrin phosphorylase (maltohexaose), EC 2.4.1.1
   Maltohexaose + Phosphate <=> D-Glucose 1-phosphate + Maltopentaose  (cytosol)
   Genes: WP_038612242.1

34. Phosphoglucomutase, EC 5.4.2.5
   D-Glucose 1-phosphate <=> D-Glucose 6-phosphate  (cytosol)
   Genes: WP_038612889.1 or WP_051952138.1 or WP_051952237.1

35. Alpha,alpha-trehalose-phosphate synthase (UDP-forming), EC 2.4.1.15
   D-Glucose 6-phosphate + UDPglucose => H+ + Alpha,alpha'-Trehalose 6-phosphate + UDP  (cytosol)
   Genes: WP_038612973.1

36. Trehalose-phosphatase, EC 3.1.3.12
   H2O + Alpha,alpha'-Trehalose 6-phosphate => Phosphate + Trehalose  (cytosol)

37. Maltose trehalose isomerase, EC 5.4.99.16
   Trehalose <=> Maltose  (cytosol)

38. Maltodextrin glucosidase (maltotetraose)
   H2O + Maltotetraose => D-Glucose + Maltotriose  (cytosol)

Subsystem: Alternate Carbon Metabolism